One subsystem of Vculicisfloridensis (maureencarey/paradigm), a genome-scale metabolic model of an organism or community that the file does not name: 3 reactions and 1 gene.
The model file names no subsystems; reactions are grouped by the subsystem or pathway that their identifiers have in BiGG, VMH, KEGG or MetaCyc, so a group may be only a fragment of its pathway.

- Folate + H+ + Nicotinamide adenine dinucleotide - reduced => 7,8-Dihydrofolate + Nicotinamide adenine dinucleotide in the cytoplasm. Dihydrofolate:NAD+ oxidoreductase (EC 1.5.1.3), encoded by VCUG_00165-t26_1-p1.
- Folate + 2 H+ + 2 Nicotinamide adenine dinucleotide - reduced => 2 Nicotinamide adenine dinucleotide + 5,6,7,8-Tetrahydrofolate in the cytoplasm. 5,6,7,8-Tetrahydrofolate:NAD+ oxidoreductase (EC 1.5.1.3), encoded by VCUG_00165-t26_1-p1.
- Folate + 2 H+ + 2 Nicotinamide adenine dinucleotide phosphate - reduced => 2 Nicotinamide adenine dinucleotide phosphate + 5,6,7,8-Tetrahydrofolate in the cytoplasm. 5,6,7,8-Tetrahydrofolate:NADP+ oxidoreductase (EC 1.5.1.3), encoded by VCUG_00165-t26_1-p1.

Subsystem: Folate biosynthesis